GCF_964240785.1 (pascalaldo/bigg_models_data): Exchange and demand reactions
Organism: an organism or community that the file does not name
5 reactions.

Boundary reactions, extracellular space, both ways: 5-Dehydro-D-gluconate; Acetoacetate; Propanoyl phosphate.

Boundary reactions, cytosol, leaves the system: 5'-deoxyribose; Siroheme.